Carnobacterium_maltaromaticum_A35_bc79_testmultiplegenomes (TheMEMOLab/SalmonMicrobialGenomeAtlas_SMGA): Propanoate metabolism
Organism: Carnobacterium maltaromaticum
4 reactions and 8 genes.

reaction | equation | compartment | EC | gene rule | PMID
Acetoacetyl Coenzyme A:Acetate Coa-Transferase | Acetoacetate + ATP + CoA -> Acetoacetyl-CoA + AMP + Diphosphate | cytosol | 6.2.1.16 | Carnobacterium_maltaromaticum_A35_bc79__testmultiplegenomes.RAST.CDS.202 | -
Acylyl-CoA reductase | H+ + NADPH + acryloyl-CoA(4-) <-> NADP+ + Propanoyl-CoA | cytosol | - | Carnobacterium_maltaromaticum_A35_bc79__testmultiplegenomes.RAST.CDS.3386 or Carnobacterium_maltaromaticum_A35_bc79__testmultiplegenomes.RAST.CDS.3385 | -
Phosphate acetyltransferase | phosphate + Propanoyl-CoA -> CoA + Propanoyl phosphate | cytosol | 2.3.1.222, 2.3.1.8 | Carnobacterium_maltaromaticum_A35_bc79__testmultiplegenomes.RAST.CDS.700 or Carnobacterium_maltaromaticum_A35_bc79__testmultiplegenomes.RAST.CDS.701 | -
2-Oxobutanoate formate lyase | 2-Oxobutanoate + CoA -> Formate + Propanoyl-CoA | cytosol | 2.3.1, 2.3.1.54 | Carnobacterium_maltaromaticum_A35_bc79__testmultiplegenomes.RAST.CDS.1925 or Carnobacterium_maltaromaticum_A35_bc79__testmultiplegenomes.RAST.CDS.1924 or Carnobacterium_maltaromaticum_A35_bc79__testmultiplegenomes.RAST.CDS.1923 | -

Genes: Carnobacterium_maltaromaticum_A35_bc79__testmultiplegenomes.RAST.CDS.202, Carnobacterium_maltaromaticum_A35_bc79__testmultiplegenomes.RAST.CDS.3386, Carnobacterium_maltaromaticum_A35_bc79__testmultiplegenomes.RAST.CDS.3385, Carnobacterium_maltaromaticum_A35_bc79__testmultiplegenomes.RAST.CDS.1925, Carnobacterium_maltaromaticum_A35_bc79__testmultiplegenomes.RAST.CDS.1924, Carnobacterium_maltaromaticum_A35_bc79__testmultiplegenomes.RAST.CDS.1923, Carnobacterium_maltaromaticum_A35_bc79__testmultiplegenomes.RAST.CDS.700, Carnobacterium_maltaromaticum_A35_bc79__testmultiplegenomes.RAST.CDS.701